Achromobacter xylosoxidans GCA_003177325.1 (cristalzucsd/Achromobacter_xylosoxidans): Amino Acid Metabolism
Organism: Achromobacter xylosoxidans
4 reactions.
The model file names no subsystems; reactions are grouped by the subsystem or pathway that their identifiers have in BiGG, VMH, KEGG or MetaCyc, so a group may be only a fragment of its pathway.

- H2O + Gly glu L <-> L-Glutamate + Glycine in the cytoplasm. Aminopeptidase, no gene assigned.
- H2O + Gly asn L <-> Glycine + L-Asparagine in the cytoplasm. Aminopeptidase, no gene assigned.
- H2O + Gly pro L -> Glycine + L-Proline in the cytoplasm. Aminopeptidase, no gene assigned.
- H2O + Ala L asp L <-> L-Aspartate + L-Alanine in the cytoplasm. Aminopeptidase, no gene assigned.